Transport, ER membrane to lipid particle in Yarrowia lipolytica CLIB122
Subsystem of blankName (bioengtaltech/eciYali5-GEM), a genome-scale metabolic model of Yarrowia lipolytica CLIB122. It holds 48 reactions.

1. laurate transport, ER membrane-lipid particle (3681)
   laurate [endoplasmic reticulum membrane] → laurate [lipid particle]

2. laurate transport, ER membrane-lipid particle (reversible) (3681_REV)
   laurate [lipid particle] → laurate [endoplasmic reticulum membrane]

3. myristate transport, ER membrane-lipid particle (3682)
   myristate [endoplasmic reticulum membrane] → myristate [lipid particle]

4. myristate transport, ER membrane-lipid particle (reversible) (3682_REV)
   myristate [lipid particle] → myristate [endoplasmic reticulum membrane]

5. lignoceric acid transport, ER membrane-lipid particle (3683)
   lignoceric acid [endoplasmic reticulum membrane] → lignoceric acid [lipid particle]

6. lignoceric acid transport, ER membrane-lipid particle (reversible) (3683_REV)
   lignoceric acid [lipid particle] → lignoceric acid [endoplasmic reticulum membrane]

7. cerotic acid transport, ER membrane-lipid particle (3684)
   cerotic acid [endoplasmic reticulum membrane] → cerotic acid [lipid particle]

8. cerotic acid transport, ER membrane-lipid particle (reversible) (3684_REV)
   cerotic acid [lipid particle] → cerotic acid [endoplasmic reticulum membrane]

9. TAG transport, ER membrane-lipid particle (3685g)
   triglyceride [endoplasmic reticulum membrane] → triglyceride [lipid particle]

10. TAG transport, ER membrane-lipid particle (reversible) (3685g_REV)
   triglyceride [lipid particle] → triglyceride [endoplasmic reticulum membrane]

11. episterol transport, ER membrane-lipid particle (3717)
   episterol [endoplasmic reticulum membrane] → episterol [lipid particle]

12. episterol transport, ER membrane-lipid particle (reversible) (3717_REV)
   episterol [lipid particle] → episterol [endoplasmic reticulum membrane]

13. fecosterol transport, ER membrane-lipid particle (3718)
   fecosterol [endoplasmic reticulum membrane] → fecosterol [lipid particle]

14. fecosterol transport, ER membrane-lipid particle (reversible) (3718_REV)
   fecosterol [lipid particle] → fecosterol [endoplasmic reticulum membrane]

15. lanosterol transport, ER membrane-lipid particle (3719)
   lanosterol [endoplasmic reticulum membrane] → lanosterol [lipid particle]

16. lanosterol transport, ER membrane-lipid particle (reversible) (3719_REV)
   lanosterol [lipid particle] → lanosterol [endoplasmic reticulum membrane]

17. zymosterol transport, ER membrane-lipid particle (3720)
   zymosterol [endoplasmic reticulum membrane] → zymosterol [lipid particle]

18. zymosterol transport, ER membrane-lipid particle (reversible) (3720_REV)
   zymosterol [lipid particle] → zymosterol [endoplasmic reticulum membrane]

19. ergosteryl palmitoleate transport, ER membrane-lipid particle (3721)
   ergosteryl palmitoleate [endoplasmic reticulum membrane] → ergosteryl palmitoleate [lipid particle]

20. ergosteryl palmitoleate transport, ER membrane-lipid particle (reversible) (3721_REV)
   ergosteryl palmitoleate [lipid particle] → ergosteryl palmitoleate [endoplasmic reticulum membrane]

21. ergosteryl oleate transport, ER membrane-lipid particle (3722)
   ergosteryl oleate [endoplasmic reticulum membrane] → ergosteryl oleate [lipid particle]

22. ergosteryl oleate transport, ER membrane-lipid particle (reversible) (3722_REV)
   ergosteryl oleate [lipid particle] → ergosteryl oleate [endoplasmic reticulum membrane]

23. episteryl palmitoleate transport, ER membrane-lipid particle (3723)
   episteryl palmitoleate [endoplasmic reticulum membrane] → episteryl palmitoleate [lipid particle]

24. episteryl palmitoleate transport, ER membrane-lipid particle (reversible) (3723_REV)
   episteryl palmitoleate [lipid particle] → episteryl palmitoleate [endoplasmic reticulum membrane]

25. episteryl oleate transport, ER membrane-lipid particle (3724)
   episteryl oleate [endoplasmic reticulum membrane] → episteryl oleate [lipid particle]

26. episteryl oleate transport, ER membrane-lipid particle (reversible) (3724_REV)
   episteryl oleate [lipid particle] → episteryl oleate [endoplasmic reticulum membrane]

27. fecosteryl palmitoleate transport, ER membrane-lipid particle (3725)
   fecosteryl palmitoleate [endoplasmic reticulum membrane] → fecosteryl palmitoleate [lipid particle]

28. fecosteryl palmitoleate transport, ER membrane-lipid particle (reversible) (3725_REV)
   fecosteryl palmitoleate [lipid particle] → fecosteryl palmitoleate [endoplasmic reticulum membrane]

29. fecosteryl oleate transport, ER membrane-lipid particle (3726)
   fecosteryl oleate [endoplasmic reticulum membrane] → fecosteryl oleate [lipid particle]

30. fecosteryl oleate transport, ER membrane-lipid particle (reversible) (3726_REV)
   fecosteryl oleate [lipid particle] → fecosteryl oleate [endoplasmic reticulum membrane]

31. lanosteryl palmitoleate transport, ER membrane-lipid particle (3727)
   lanosteryl palmitoleate [endoplasmic reticulum membrane] → lanosteryl palmitoleate [lipid particle]

32. lanosteryl palmitoleate transport, ER membrane-lipid particle (reversible) (3727_REV)
   lanosteryl palmitoleate [lipid particle] → lanosteryl palmitoleate [endoplasmic reticulum membrane]

33. lanosteryl oleate transport, ER membrane-lipid particle (3728)
   lanosteryl oleate [endoplasmic reticulum membrane] → lanosteryl oleate [lipid particle]

34. lanosteryl oleate transport, ER membrane-lipid particle (reversible) (3728_REV)
   lanosteryl oleate [lipid particle] → lanosteryl oleate [endoplasmic reticulum membrane]

35. zymosteryl palmitoleate transport, ER membrane-lipid particle (3729)
   zymosteryl palmitoleate [endoplasmic reticulum membrane] → zymosteryl palmitoleate [lipid particle]

36. zymosteryl palmitoleate transport, ER membrane-lipid particle (reversible) (3729_REV)
   zymosteryl palmitoleate [lipid particle] → zymosteryl palmitoleate [endoplasmic reticulum membrane]

37. zymosteryl oleate transport, ER membrane-lipid particle (3730)
   zymosteryl oleate [endoplasmic reticulum membrane] → zymosteryl oleate [lipid particle]

38. zymosteryl oleate transport, ER membrane-lipid particle (reversible) (3730_REV)
   zymosteryl oleate [lipid particle] → zymosteryl oleate [endoplasmic reticulum membrane]

39. phosphatidylcholine transport, ER membrane-lipid particle (3731g)
   phosphatidylcholine [endoplasmic reticulum membrane] → phosphatidylcholine [lipid particle]

40. phosphatidylcholine transport, ER membrane-lipid particle (reversible) (3731g_REV)
   phosphatidylcholine [lipid particle] → phosphatidylcholine [endoplasmic reticulum membrane]

41. phosphatidylethanolamine transport, ER membrane-lipid particle (3739g)
   phosphatidylethanolamine [endoplasmic reticulum membrane] → phosphatidylethanolamine [lipid particle]

42. phosphatidylethanolamine transport, ER membrane-lipid particle (reversible) (3739g_REV)
   phosphatidylethanolamine [lipid particle] → phosphatidylethanolamine [endoplasmic reticulum membrane]

43. 1-acylglycerophosphocholine transport, ER membrane-lipid particle (3747g)
   1-acylglycerophosphocholine [endoplasmic reticulum membrane] → 1-acylglycerophosphocholine [lipid particle]

44. 1-acylglycerophosphocholine transport, ER membrane-lipid particle (reversible) (3747g_REV)
   1-acylglycerophosphocholine [lipid particle] → 1-acylglycerophosphocholine [endoplasmic reticulum membrane]

45. 1-acylglycerophosphoethanolamine transport, ER membrane-lipid particle (3751g)
   1-acylglycerophosphoethanolamine [endoplasmic reticulum membrane] → 1-acylglycerophosphoethanolamine [lipid particle]

46. 1-acylglycerophosphoethanolamine transport, ER membrane-lipid particle (reversible) (3751g_REV)
   1-acylglycerophosphoethanolamine [lipid particle] → 1-acylglycerophosphoethanolamine [endoplasmic reticulum membrane]

47. phosphatidate transport, lipid particle-ER membrane (3755g)
   phosphatidate [lipid particle] → phosphatidate [endoplasmic reticulum membrane]

48. phosphatidate transport, lipid particle-ER membrane (reversible) (3755g_REV)
   phosphatidate [endoplasmic reticulum membrane] → phosphatidate [lipid particle]